Pantoea.dispersa_18_model (LanCong07/maize): Murein Biosynthesis
Organism: Pantoea dispersa
5 reactions and 1 gene.
The model file names no subsystems; reactions are grouped by the subsystem or pathway that their identifiers have in BiGG, VMH, KEGG or MetaCyc, so a group may be only a fragment of its pathway.

1. Murein polymerizing transglycosylase (MPTG)
   2 Undecaprenyl-diphospho-N-acetylmuramoyl-(N-acetylglucosamine)-L-ala-D-glu-meso-2,6-diaminopimeloyl-D-ala-D-ala [cytosol] -> 2 H+ [cytosol] + Two linked disacharide pentapeptide murein units (uncrosslinked, middle of chain) [periplasm] + 2 Undecaprenyl diphosphate [cytosol]
   Genes: bin3_fa_8
   MetaNetX MNXR143249

2. Murein crosslinking transpeptidase 1A:(A2pm->D-ala) (periplasm) (MCTP1App)
   Two linked disacharide pentapeptide murein units (uncrosslinked, middle of chain) -> D-Alanine + Two disacharide linked murein units, pentapeptide crosslinked tetrapeptide (A2pm->D-ala) (middle of chain)  (periplasm)
   Genes: bin3_fa_8
   MetaNetX MNXR101426

3. Murein L,D-carboxypeptidase (murein5px4p) (periplasm) (MLDCP1App), EC 3.4.17.13
   H2O + Two disacharide linked murein units, pentapeptide crosslinked tetrapeptide (A2pm->D-ala) (middle of chain) -> D-Alanyl-D-alanine + Two disacharide linked murein units, tripeptide crosslinked tetrapeptide (A2pm->D-ala) (middle of chain)  (periplasm)
   MetaNetX MNXR143237

4. Murein crosslinking transpeptidase 1B:(A2pm->A2pm) (periplasm) (MCTP1Bpp)
   Two linked disacharide pentapeptide murein units (uncrosslinked, middle of chain) -> D-Alanyl-D-alanine + Two disacharide linked murein units, pentapeptide corsslinked tripeptide (A2pm->A2pm) (middle of chain)  (periplasm)
   Genes: bin3_fa_8
   MetaNetX MNXR143204

5. Murein L,D-carboxypeptidase (murein5px3p) (periplasm) (MLDCP3App), EC 3.4.17.13
   H2O + Two disacharide linked murein units, pentapeptide corsslinked tripeptide (A2pm->A2pm) (middle of chain) -> D-Alanyl-D-alanine + Two disacharide linked murein units, tripeptide crosslinked tripeptide (A2pm->A2pm) (middle of chain)  (periplasm)
   MetaNetX MNXR143241